Lactobacillus sp. HMSC25A02 (Tjmoutinho/Lactobacillus): Phenylalanine, tyrosine and tryptophan biosynthesis
Organism: Lactobacillus sp. HMSC25A02
7 reactions and 9 genes.
The model file names no subsystems; reactions are grouped by the subsystem or pathway that their identifiers have in BiGG, VMH, KEGG or MetaCyc, so a group may be only a fragment of its pathway.

1. Shikimate:NADP+ 3-oxidoreductase (rxn01740_c), EC 1.1.1.25, 1.1.1.282
   NADP + Shikimate <-> NADPH + H+ + 3-Dehydroshikimate  (cytosol)
   Genes: 1581063_._3_._peg_._2450 or 1581063_._3_._peg_._2452

2. L-arogenate:2-oxoglutarate aminotransferase (rxn01270_c), EC 2.6.1.57, 2.6.1.78
   Oxaloacetate + Pretyrosine <-> L-Aspartate + Prephenate  (cytosol)
   Genes: 1581063_._3_._peg_._1912 or 1581063_._3_._peg_._2671

3. N-(5-Phospho-D-ribosyl)anthranilate:pyrophosphate phosphoribosyl-transferase (rxn00791_c), EC 2.4.2.18
   Anthranilate + PRPP -> PPi + H+ + N-5-phosphoribosyl-anthranilate  (cytosol)
   Genes: 1581063_._3_._peg_._844

4. N-(5-Phospho-beta-D-ribosyl)anthranilate ketol-isomerase (rxn02508_c), EC 5.3.1.24
   N-5-phosphoribosyl-anthranilate <-> 1-(2-carboxyphenylamino)-1-deoxyribulose 5-phosphate  (cytosol)
   Genes: 1581063_._3_._peg_._846

5. 1-(2-Carboxyphenylamino)-1-deoxy-D-ribulose-5-phosphate carboxy-lyase(cyclizing) (rxn02507_c), EC 4.1.1.48
   H+ + 1-(2-carboxyphenylamino)-1-deoxyribulose 5-phosphate -> H2O + CO2 + Indoleglycerol phosphate  (cytosol)
   Genes: 1581063_._3_._peg_._845

6. (1S,2R)-1-C-(indol-3-yl)glycerol 3-phosphate D-glyceraldehyde-3-phosphate-lyase (rxn01682_c), EC 4.1.2.8, 4.2.1.20
   Indoleglycerol phosphate <-> Glyceraldehyde3-phosphate + indol  (cytosol)
   Genes: 1581063_._3_._peg_._847 and 1581063_._3_._peg_._848

7. L-serine hydro-lyase (adding indole; L-tryptophan-forming) (rxn00474_c), EC 4.2.1.122, 4.2.1.20
   L-Serine + indol -> H2O + L-Tryptophan  (cytosol)
   Genes: 1581063_._3_._peg_._847 and 1581063_._3_._peg_._848

Genes: 1581063_._3_._peg_._847, 1581063_._3_._peg_._848, 1581063_._3_._peg_._2450, 1581063_._3_._peg_._2452, 1581063_._3_._peg_._1912, 1581063_._3_._peg_._2671, 1581063_._3_._peg_._846, 1581063_._3_._peg_._844, 1581063_._3_._peg_._845